Pathway: Naphthalene degradation - Salmonella enterica subsp. enterica serovar Schwarzengrund
KEGG pathway sew00626
Organism: Salmonella enterica subsp. enterica serovar Schwarzengrund (Prokaryotes > Bacteria > Enterobacteria > Salmonella)
The steps and any description are KEGG's general ones. This genome's genes are matched to them by orthology.
Class: Metabolism > Xenobiotics biodegradation and metabolism

Reactions:
- 1-Hydroxymethylnaphthalene => 1-Naphthaldehyde. 1-Hydroxymethylnaphthalene + NAD+ <=> 1-Naphthaldehyde + NADH + H+ (R06917, EC 1.1.1.1). Catalysed by alcohol dehydrogenase: fucO (SeSA_A4258); S-(hydroxymethyl)glutathione dehydrogenase / alcohol dehydrogenase: SeSA_A1746; acetaldehyde dehydrogenase / alcohol dehydrogenase: adhE (SeSA_A1882); alcohol dehydrogenase, propanol-preferring: SeSA_A1683; alcohol dehydrogenase: SeSA_A3881.
- (2-Naphthyl)methanol => 2-Naphthaldehyde. (2-Naphthyl)methanol + NAD+ <=> 2-Naphthaldehyde + NADH + H+ (R06927, EC 1.1.1.1). Catalysed by alcohol dehydrogenase: fucO; S-(hydroxymethyl)glutathione dehydrogenase / alcohol dehydrogenase: SeSA_A1746; acetaldehyde dehydrogenase / alcohol dehydrogenase: adhE; alcohol dehydrogenase, propanol-preferring: SeSA_A1683; alcohol dehydrogenase: SeSA_A3881.
